One subsystem of Path2Models BMID000000140291, a genome-scale metabolic model of Bacillus cereus (strain ATCC 14579 / DSM 31): 7 reactions and 16 genes.
The model assigns no subsystems; reactions are grouped by the KEGG pathway of their KEGG reaction, so a group may be only a fragment of its pathway. Arrows are two-way because the pipeline did not curate directions.

1. R05351, EC 1.1.1.-
   H(+) + NADH(2-) + acetyl-CoA(4-) ⇌ CoA + oxirane + NAD(+)  (intracellular)
   Genes: BC0487 or BC3392 or BC3721

2. trans-3-Chloro-2-propene-1-ol:NAD+ oxidoreductase, EC 1.1.1.1
   H(+) + NADH(2-) + trans-3-Chloroallyl aldehyde ⇌ 3-chloroprop-2-en-1-ol + NAD(+)  (intracellular)
   Genes: BC0802 or BC2220 or BC2529 or BC3092 or BC4365

3. cis-3-chloro-2-propene-1-ol:NAD+ oxidoreductase, EC 1.1.1.1
   H(+) + NADH(2-) + cis-3-Chloroallyl aldehyde ⇌ cis-3-chloroprop-2-en-1-ol + NAD(+)  (intracellular)
   Genes: BC0802 or BC2220 or BC2529 or BC3092 or BC4365

4. Chloroacetaldehyde:NAD+ oxidoreductase, EC 1.2.1.-, 1.2.1.3
   2 H(+) + NADH(2-) + chloroacetate ⇌ chloroacetaldehyde + H2O + NAD(+)  (intracellular)
   Genes: BC1285 or BC2832 or BC3555

5. R05237, EC 1.2.1.3
   H2O + trans-3-Chloroallyl aldehyde ⇌ 2 H(+) + 3-chloroacrylate  (intracellular)
   Genes: BC1285 or BC2832 or BC3555

6. R05238, EC 1.2.1.3
   H2O + cis-3-Chloroallyl aldehyde ⇌ 2 H(+) + cis-3-Chloroacrylic acid  (intracellular)
   Genes: BC1285 or BC2832 or BC3555

7. Chloroacetic acid halidohydrolase, EC 3.8.1.10, 3.8.1.2, 3.8.1.3, 3.8.1.9
   H(+) + glycolate + Cl(-) ⇌ chloroacetate + H2O  (intracellular)
   Genes: BC3334 or BC5408 or MetaCyc_GJEU_2729_MONOMER or MetaCyc_GJEU_3332_MONOMER or MetaCyc_GJEU_5400_MONOMER

Genes: BC0487, BC3392, BC3721, BC0802, BC2220, BC2529, BC3092, BC4365, BC1285, BC2832, BC3555, BC3334, BC5408, MetaCyc_GJEU_2729_MONOMER, MetaCyc_GJEU_3332_MONOMER, MetaCyc_GJEU_5400_MONOMER

Subsystem: Chloroalkane and chloroalkene degradation